yeast_test (molecular-systems-biology/thermo-flux): Methionine Metabolism
Organism: an organism or community that the file does not name
5 reactions.
The model file names no subsystems; reactions are grouped by the subsystem or pathway that their identifiers have in BiGG, VMH, KEGG or MetaCyc, so a group may be only a fragment of its pathway.

1. Homoserine O trans acetylase, EC 2.3.1.31
   Acetyl-CoA + hom-L <=> O Acetyl L homoserine C6H11NO4 + CoA  (cytosol)

2. O acetylhomoserine  thiol  lyase, EC 2.5.1.49
   O Acetyl L homoserine C6H11NO4 + Hydrogen sulfide <=> Acetate + hcys-L  (cytosol)

3. Cystathionine beta synthase, EC 4.2.1.22
   hcys-L + ser-L <=> cyst-L + H2O  (cytosol)

4. Cystathionine g lyase, EC 4.4.1.1
   cyst-L + H2O <=> 2-Oxobutanoate + cys-L + Ammonia  (cytosol)

5. Methionine synthase, EC 2.1.1.13
   5-Methyltetrahydrofolate + hcys-L <=> met-L + 5,6,7,8-Tetrahydrofolate  (cytosol)